Cardiolipin Biosynthesis CL(i-15:0/17:0/i-22:0/i-22:0) (SMP0317865)

Organism: Mus musculus
Category: Metabolite Pathway / Metabolic

Description
Cardiolipin (CL) is an important component of the inner mitochondrial membrane where it constitutes about 20% of the total lipid composition. It is essential for the optimal function of numerous enzymes that are involved in mitochondrial energy metabolism (Wikipedia). Cardiolipin biosynthesis occurs mainly in the mitochondria, but there also exists an alternative synthesis route for CDP-diacylglycerol that takes place in the endoplasmic reticulum. This second route may supplement this pathway. All membrane-localized enzymes are coloured dark green in the image. First, dihydroxyacetone phosphate (or glycerone phosphate) from glycolysis is used by the cytosolic enzyme glycerol-3-phosphate dehydrogenase [NAD(+)] to synthesize sn-glycerol 3-phosphate. Second, the mitochondrial outer membrane enzyme glycerol-3-phosphate acyltransferase esterifies an acyl-group to the sn-1 position of sn-glycerol 3-phosphate to form 1-acyl-sn-glycerol 3-phosphate (lysophosphatidic acid or LPA). Third, the enzyme 1-acyl-sn-glycerol-3-phosphate acyltransferase converts LPA into phosphatidic acid (PA or 1,2-diacyl-sn-glycerol 3-phosphate) by esterifying an acyl-group to the sn-2 position of the glycerol backbone. PA is then transferred to the inner mitochondrial membrane to continue cardiolipin synthesis. Fourth, magnesium-dependent phosphatidate cytidylyltransferase catalyzes the conversion of PA into CDP-diacylglycerol. Fifth, CDP-diacylglycerol--glycerol-3-phosphate 3-phosphatidyltransferase synthesizes phosphatidylglycerophosphate (PGP). Sixth, phosphatidylglycerophosphatase and protein-tyrosine phosphatase dephosphorylates PGP to form phosphatidylglycerol (PG). Last, cardiolipin synthase catalyzes the synthesis of cardiolipin by transferring a phosphatidyl group from a second CDP-diacylglycerol to PG. It requires a divalent metal cation cofactor.

Proteins
Glycerol-3-phosphate dehydrogenase [NAD(+)], cytoplasmic (Gpd1, P13707); Glycerol-3-phosphate dehydrogenase [NAD(+)], cytoplasmic (Gpd1, Q5DTS5); 1-Acyl-sn-glycerol-3-phosphate acyltransferase epsilon (Agpat5, Q9D1E8); 1-acyl-sn-glycerol-3-phosphate acyltransferase epsilon (Agpat5, Q8CGN6); Phosphatidate cytidylyltransferase 2 (Cds2, Q99L43); Phosphatidate cytidylyltransferase 2 (Cds2, Q6NSU1); CDP-diacylglycerol--glycerol-3-phosphate 3-phosphatidyltransferase, mitochondrial (Pgs1, Q8BHF7); CDP-diacylglycerol--glycerol-3-phosphate 3-phosphatidyltransferase, mitochondrial (Pgs1, Q8R4R7); Phosphatidylglycerophosphatase and protein-tyrosine phosphatase 1 (Ptpmt1, Q66GT5); Phosphatidylglycerophosphatase and protein-tyrosine phosphatase 1 (Ptpmt1, Q9D622); Glycerol-3-phosphate acyltransferase; Cardiolipin synthase

Genes in the diagram
Gpam, Crls1

Metabolites
CDP-DG(i-22:0/i-22:0); Coenzyme A; Cytidine monophosphate; Cytidine triphosphate; Dihydroxyacetone phosphate; Glycerol 3-phosphate; Heptadecanoyl-CoA; Hydrogen Ion; Isopentadecanoyl-CoA; LysoPA(i-15:0/0:0); NAD; NADH; PG(16:0/16:0); Phosphate; Pyrophosphate; Water

Reactions among these elements
1. Dihydroxyacetone phosphate + NADH => Glycerol 3-phosphate + NAD; catalyst: Glycerol-3-phosphate dehydrogenase [NAD(+)], cytoplasmic (Gpd1)
2. Isopentadecanoyl-CoA + Glycerol 3-phosphate => Coenzyme A + LysoPA(i-15:0/0:0); catalyst: Glycerol-3-phosphate acyltransferase

References
PMID 3027100, PMID 3755721, PMID 3015943, PMID 1721057, PMID 16682971, PMID 16141072